Metabolic pathways - Vitis vinifera (wine grape) (part 13 of 13)
KEGG pathway vvi01100
Organism: Vitis vinifera (wine grape) (Eukaryotes > Plants > Eudicots > Grape family)
The steps and any description are KEGG's general ones. This genome's genes are matched to them by orthology.

## Further reactions
- trans-3-Chloroacrylic acid <=> trans-3-Chloroallyl aldehyde. trans-3-Chloroallyl aldehyde + H2O <=> trans-3-Chloroacrylic acid + 2 H+ (R05237, EC 1.2.1.3). Catalysed by aldehyde dehydrogenase (NAD+): 100247106, 100248915, 100253650, 100259296, 100262043, 100262805, 100266331, 100267386.
- trans-3-Chloroallyl aldehyde <=> trans-3-Chloro-2-propene-1-ol. trans-3-Chloro-2-propene-1-ol + NAD+ <=> trans-3-Chloroallyl aldehyde + NADH + H+ (R05233, EC 1.1.1.1). Catalysed by alcohol dehydrogenase: ADH1, ADH2, ADH3, 100254635, 100256495; S-(hydroxymethyl)glutathione dehydrogenase / alcohol dehydrogenase: 100245520, 100250105, 100258412, 100259248, 100264420.
- cis-3-Chloroacrylic acid <=> cis-3-Chloroallyl aldehyde. cis-3-Chloroallyl aldehyde + H2O <=> cis-3-Chloroacrylic acid + 2 H+ (R05238, EC 1.2.1.3). Catalysed by aldehyde dehydrogenase (NAD+): 100247106, 100248915, 100253650, 100259296, 100262043, 100262805, 100266331, 100267386.
- cis-3-Chloroallyl aldehyde <=> cis-3-Chloro-2-propene-1-ol. cis-3-Chloro-2-propene-1-ol + NAD+ <=> cis-3-Chloroallyl aldehyde + NADH + H+ (R05234, EC 1.1.1.1). Catalysed by alcohol dehydrogenase: ADH1, ADH2, ADH3, 100254635, 100256495; S-(hydroxymethyl)glutathione dehydrogenase / alcohol dehydrogenase: 100245520, 100250105, 100258412, 100259248, 100264420.
- Chloroacetic acid <=> Chloroacetaldehyde. Chloroacetaldehyde + NAD+ + H2O <=> Chloroacetic acid + NADH + H+ (R05286, EC 1.2.1.3). Catalysed by aldehyde dehydrogenase (NAD+): 100247106, 100248915, 100253650, 100259296, 100262043, 100262805, 100266331, 100267386.
- 1-Phosphatidyl-1D-myo-inositol 3,5-bisphosphate <=> 1-Phosphatidyl-1D-myo-inositol 3-phosphate. ATP + 1-Phosphatidyl-1D-myo-inositol 3-phosphate <=> ADP + 1-Phosphatidyl-1D-myo-inositol 3,5-bisphosphate (R05802, EC 2.7.1.150). Catalysed by 1-phosphatidylinositol-3-phosphate 5-kinase: 100242669, 100254952, 100259334, 100267980.
- L-Allothreonine <=> Glycine. L-Allothreonine <=> Glycine + Acetaldehyde (R06171, EC 4.1.2.48). Catalysed by threonine aldolase: 100265578.
- Kaempferol <=> Quercetin. Kaempferol + [Reduced NADPH---hemoprotein reductase] + Oxygen <=> Quercetin + [Oxidized NADPH---hemoprotein reductase] + H2O (R06538, EC 1.14.14.82). Catalysed by flavonoid 3'-monooxygenase: F3'H, 100263810.
- Cyanidin <=> Leucocyanidin. Cyanidin + Succinate + CO2 + 2 H2O <=> Leucocyanidin + 2-Oxoglutarate + Oxygen + H+ (R05036, EC 1.14.20.4). Catalysed by anthocyanidin synthase: LDOX.
- Leucocyanidin <=> Taxifolin. Leucocyanidin + NADP+ <=> Taxifolin + NADPH + H+ (R03636, EC 1.1.1.219). Catalysed by bifunctional dihydroflavonol 4-reductase/flavanone 4-reductase: DFR, 100259090, 100267635.
- Leucocyanidin <=> Taxifolin. Leucocyanidin + 2-Oxoglutarate + Oxygen <=> Taxifolin + Succinate + CO2 + H2O (R05723, EC 1.14.20.4). Catalysed by anthocyanidin synthase: LDOX.
- 1-(1-Alkenyl)-sn-glycero-3-phosphoethanolamine <=> O-1-Alk-1-enyl-2-acyl-sn-glycero-3-phosphoethanolamine. O-1-Alk-1-enyl-2-acyl-sn-glycero-3-phosphoethanolamine + H2O <=> 1-(1-Alkenyl)-sn-glycero-3-phosphoethanolamine + Carboxylate (R07379, EC 3.1.1.4). Catalysed by TAG lipase / steryl ester hydrolase / phospholipase A2 / LPA acyltransferase: 100258980.
- Teasterone <=> Cathasterone. Cathasterone + Oxygen + Reduced acceptor <=> Teasterone + H2O + Acceptor (R07431, EC 1.14.-.-). Catalysed by 3-epi-6-deoxocathasterone 23-monooxygenase: 100259060; 3-epi-6-deoxocathasterone 23-monooxygenase: 100259945.
- Cathasterone <=> 6-Oxocampestanol. 6-Oxocampestanol + Oxygen + NADPH <=> Cathasterone + NADP+ + H2O (R07430, EC 1.14.13.-). Catalysed by steroid 22S-hydroxylase: 100241065.
- Campestanol <=> 6-Deoxocathasterone. Campestanol + Oxygen + [Reduced NADPH---hemoprotein reductase] <=> 6-Deoxocathasterone + [Oxidized NADPH---hemoprotein reductase] + H2O (R07454, EC 1.14.14.178). Catalysed by steroid 22S-hydroxylase: 100241065; steroid 22S-hydroxylase: 100245690, 100257922.
- Typhasterol <=> Castasterone. Typhasterol + NADPH + H+ + Oxygen <=> Castasterone + NADP+ + H2O (R07470, EC 1.14.-.-). Catalysed by typhasterol/6-deoxotyphasterol 2alpha-hydroxylase: 100263428.
- Abscisic acid glucose ester <=> Abscisate. Abscisate + UDP-glucose <=> Abscisic acid glucose ester + UDP (R07575, EC 2.4.1.263). Catalysed by abscisate beta-glucosyltransferase: 100248565.
- 9-cis-Retinol <=> 9-cis-Retinal. 9-cis-Retinol + NADP+ <=> 9-cis-Retinal + NADPH + H+ (R08383, EC 1.1.1.-). Catalysed by dehydrogenase/reductase SDR family member 4: 100257814.
- N-Acetyl-D-galactosamine <=> N-Acetyl-alpha-D-galactosamine 1-phosphate. N-Acetyl-D-galactosamine + ATP <=> N-Acetyl-alpha-D-galactosamine 1-phosphate + ADP (R08967, EC 2.7.1.157). Catalysed by N-acetylgalactosamine kinase: 100244839.
- 7(1)-Hydroxychlorophyll a <=> Chlorophyll b. 7(1)-Hydroxychlorophyll a + NAD+ <=> Chlorophyll b + NADH + H+ (R09069, EC 1.1.1.294). Catalysed by chlorophyll(ide) b reductase: 100259397, 100265035.
- Chlorophyll b <=> Chlorophyllide b. Chlorophyllide b + Phytyl diphosphate <=> Chlorophyll b + Diphosphate (R09067, EC 2.5.1.62). Catalysed by chlorophyll/bacteriochlorophyll a synthase: 100250669.
- Chlorophyll b <=> Chlorophyllide b. Chlorophyll b + H2O <=> Chlorophyllide b + Phytol (R09068, EC 3.1.1.14). Catalysed by chlorophyllase: 100243499, 100244179, 100248634, 100249336, 100252835, 100853040.
- 7(1)-Hydroxychlorophyll a <=> Chlorophyll b. 7(1)-Hydroxychlorophyll a + NADP+ <=> Chlorophyll b + NADPH + H+ (R09070, EC 1.1.1.294). Catalysed by chlorophyll(ide) b reductase: 100259397, 100265035.
- 7(1)-Hydroxychlorophyll a <=> Chlorophyll a. 7(1)-Hydroxychlorophyll a + 2 Reduced ferredoxin + 2 H+ <=> Chlorophyll a + 2 Oxidized ferredoxin + H2O (R09071, EC 1.17.7.2). Catalysed by 7-hydroxymethyl chlorophyll a reductase: 100254621.
- Links Long-chain acyl-CoA and CoA. Long-chain acyl-CoA + H2O <=> Long-chain fatty acid + CoA (R09450, EC 3.1.2.2). Catalysed by acyl-coenzyme A thioesterase 1/2/4: 100256759.
- Leukotriene C4 <=> Leukotriene D4. Leukotriene C4 + H2O <=> Leukotriene D4 + L-Glutamate (R09875, EC 3.4.19.14). Catalysed by gamma-glutamyltranspeptidase / glutathione hydrolase / leukotriene-C4 hydrolase: 100247429.
- Linamarin <=> Acetone cyanohydrin. Linamarin + H2O <=> Acetone cyanohydrin + beta-D-Glucose (R10040, EC 3.2.1.21). Catalysed by beta-glucosidase: BG1, 100241205, 100245197, 100247567, 100247598, 100249344, 100250160, 100252190, 100252705, 100254458, 100255329, 100257320, 100259574, 100260409, 100260663, 100266625, 100267338; beta-glucosidase: 100246224, 100247643, 100254789, 100255282, 100256480, 100257904, 100267983, 100268012; beta-glucosidase: 100243556, 100250218, 100255914, 100267558, 104877310.
- Very-long-chain (3R)-3-hydroxyacyl-CoA <=> Very-long-chain 3-oxoacyl-CoA. Very-long-chain (3R)-3-hydroxyacyl-CoA + NADP+ <=> Very-long-chain 3-oxoacyl-CoA + NADPH + H+ (R10826, EC 1.1.1.330). Catalysed by 17beta-estradiol 17-dehydrogenase / very-long-chain 3-oxoacyl-CoA reductase: 100244068, 100249238, 100257681, 100257722, 100259451.
- Very-long-chain (3R)-3-hydroxyacyl-CoA <=> Very-long-chain trans-2,3-dehydroacyl-CoA. Very-long-chain (3R)-3-hydroxyacyl-CoA <=> Very-long-chain trans-2,3-dehydroacyl-CoA + H2O (R10827, EC 4.2.1.134). Catalysed by very-long-chain (3R)-3-hydroxyacyl-CoA dehydratase: 100255240, 100261741.
- 1-Phosphatidyl-1D-myo-inositol 3,5-bisphosphate <=> 1-Phosphatidyl-1D-myo-inositol 5-phosphate. 1-Phosphatidyl-1D-myo-inositol 3,5-bisphosphate + H2O <=> 1-Phosphatidyl-1D-myo-inositol 5-phosphate + Orthophosphate (R10928, EC 3.1.3.95). Catalysed by myotubularin-related protein 1/2: 100252361.
- (S)-2-Aminobutanoate <=> 2-Oxobutanoate. (S)-2-Aminobutanoate + 2-Oxoglutarate <=> 2-Oxobutanoate + L-Glutamate (R10991, EC 2.6.1.42). Catalysed by branched-chain amino acid aminotransferase: 100260903, 100266106, 100853545.
- (S)-2-Aminobutanoate <=> 2-Oxobutanoate. L-Alanine + 2-Oxobutanoate <=> Pyruvate + (S)-2-Aminobutanoate (R10992, EC 2.6.1.44). Catalysed by alanine-glyoxylate transaminase / (R)-3-amino-2-methylpropionate-pyruvate transaminase: 100243935, 100251671, 100258727.
- (S)-2-Aminobutanoate <=> gamma-L-Glutamyl-L-2-aminobutyrate. ATP + L-Glutamate + (S)-2-Aminobutanoate <=> ADP + Orthophosphate + gamma-L-Glutamyl-L-2-aminobutyrate (R10993, EC 6.3.2.2). Catalysed by glutamate---cysteine ligase: 100266723.
- gamma-L-Glutamyl-L-2-aminobutyrate <=> Ophthalmate. ATP + gamma-L-Glutamyl-L-2-aminobutyrate + Glycine <=> ADP + Orthophosphate + Ophthalmate (R10994, EC 6.3.2.3). Catalysed by glutathione synthase: 100254472.
- 1-Phosphatidyl-1D-myo-inositol 3,5-bisphosphate <=> 1-Phosphatidyl-1D-myo-inositol 3-phosphate. 1-Phosphatidyl-1D-myo-inositol 3,5-bisphosphate + H2O <=> 1-Phosphatidyl-1D-myo-inositol 3-phosphate + Orthophosphate (R12124, EC 3.1.3.-). Catalysed by phosphatidylinositol 3,5-bisphosphate 5-phosphatase: 100242326, 100249754, 100265019.
- Polyprenol <=> Dolichol. Dolichol + NADP+ <=> Polyprenol + NADPH + H+ (R12299, EC 1.3.1.94). Catalysed by 3-oxo-5-alpha-steroid 4-dehydrogenase 3 / polyprenol reductase: 100243811, 100265912.
- Dolichol <=> Dolichyl phosphate. CTP + Dolichol <=> CDP + Dolichyl phosphate (R01018, EC 2.7.1.108). Catalysed by dolichol kinase: 100261999.
- Dolichal <=> ditrans,polycis-Polyprenal. Dolichal + NADP+ <=> ditrans,polycis-Polyprenal + NADPH + H+ (R13444, EC 1.3.1.94). Catalysed by 3-oxo-5-alpha-steroid 4-dehydrogenase 3 / polyprenol reductase: 100243811, 100265912.
- C22972 <=> C22966 + Hexadecanoic acid. C22972 + H2O <=> C22966 + Hexadecanoic acid (R12687, EC 3.-.-.-). Catalysed by GPI inositol-deacylase: 100262596.
- C22966 <=> C22967. C22966 + H2O <=> C22967 + Unsaturated fatty acid (R13395, EC 3.1.1.-). Catalysed by post-GPI attachment to proteins factor 3: 100244118, 100267589.
- Daidzin <=> Daidzein. Daidzin + H2O <=> Daidzein + beta-D-Glucose (R13051, EC 3.2.1.21). Catalysed by beta-glucosidase: 100246224, 100247643, 100254789, 100255282, 100256480, 100257904, 100267983, 100268012; beta-glucosidase: 100243556, 100250218, 100255914, 100267558, 104877310.
- Acyl-[acyl-carrier protein] + Malonyl-[acyl-carrier protein] <=> 3-Oxoacyl-[acyl-carrier protein] + CO2 + Acyl-carrier protein (R02768, EC 2.3.1.179). Catalysed by 3-oxoacyl-[acyl-carrier-protein] synthase II: 100242694, 100244832, 100253210, 100258842, 100262737.

## Other genes on the map
- 100256570: cytochrome b-c1 complex subunit Rieske-4, mitochondrial [K00411; EC 7.1.1.8]
- 100257494: cytochrome b-c1 complex subunit Rieske-4, mitochondrial [K00411; EC 7.1.1.8]
- cob2 (7498619): apocytochrome b [K00412]
- 100250724: cytochrome c1-2, heme protein, mitochondrial isoform X2 [K00413]
- 100261810: cytochrome c1-2, heme protein, mitochondrial isoform X1 [K00413]
- 100257612: cytochrome b-c1 complex subunit 7-2, mitochondrial isoform X1 [K00417]
- 100241576: plasma membrane ATPase 1 [K01535; EC 7.1.2.1]
- 100242786: plasma membrane ATPase 4 [K01535; EC 7.1.2.1]
- 100244257: ATPase 11, plasma membrane-type isoform X1 [K01535; EC 7.1.2.1]
- 100246127: ATPase 11, plasma membrane-type isoform X1 [K01535; EC 7.1.2.1]
- 100246249: plasma membrane ATPase 1 [K01535; EC 7.1.2.1]
- 100249749: plasma membrane ATPase isoform X1 [K01535; EC 7.1.2.1]
- 100254244: plasma membrane ATPase 4 [K01535; EC 7.1.2.1]
- 100257762: ATPase 4, plasma membrane-type [K01535; EC 7.1.2.1]
- 100265284: ATPase 10, plasma membrane-type [K01535; EC 7.1.2.1]
- 100267065: ATPase 8, plasma membrane-type [K01535; EC 7.1.2.1]
- atpI (4025095): ATP synthase CF0 A subunit [K02108]
- 109122511: ATP synthase subunit b', chloroplastic [K02109]
- 132253553: uncharacterized protein LOC116803646 [K02109]
- atpF (4025115): ATP synthase CF0 B subunit [K02109]
- atp8 (7498613): ATPase subunit 8 [K02109]
- atpH (4025116): ATP synthase CF0 C subunit [K02110]
- 132253969: ATP synthase subunit alpha, chloroplastic [K02111; EC 7.1.2.2, 7.2.2.1]
- 132254422: ATP synthase subunit alpha, chloroplastic-like [K02111; EC 7.1.2.2, 7.2.2.1]
- 132254520: ATP synthase subunit alpha, chloroplastic-like [K02111; EC 7.1.2.2, 7.2.2.1]
- atpA (4025114): ATP synthase CF1 alpha subunit [K02111; EC 7.1.2.2, 7.2.2.1]
- atpA (7498527): ATPase alpha subunit [K02111; EC 7.1.2.2, 7.2.2.1]
- 132254426: LOW QUALITY PROTEIN: ATP synthase subunit beta, chloroplastic-like [K02112; EC 7.1.2.2, 7.2.2.1]
- 132255035: ATP synthase subunit beta, chloroplastic-like [K02112; EC 7.1.2.2, 7.2.2.1]
- atpB (4025008): ATP synthase CF1 beta subunit [K02112; EC 7.1.2.2, 7.2.2.1]
- 100251062: ATP synthase delta chain, chloroplastic [K02113]
- atpE (4025007): ATP synthase CF1 epsilon subunit [K02114]
- 100258958: ATP synthase gamma chain 1, chloroplastic [K02115]
- 100264091: ATP synthase gamma chain, chloroplastic [K02115]
- 132254525: uncharacterized protein LOC116803646 [K02126]
- atp6 (7498515): ATP synthase F0 subunit 6 [K02126]
- atp9 (7498539): ATPase subunit 9 [K02128]
- 104878494: LOW QUALITY PROTEIN: ATP synthase subunit alpha, mitochondrial [K02132]
- atp1 (7498514): ATPase subunit 1 [K02132]
- 100259544: ATP synthase subunit beta, mitochondrial [K02133; EC 7.1.2.2]
- 100261031: ATP synthase subunit beta, mitochondrial [K02133; EC 7.1.2.2]
- 100242707: ATP synthase subunit delta', mitochondrial [K02134]
- 100248446: ATP synthase subunit epsilon, mitochondrial [K02135]
- 100246670: ATP synthase subunit gamma, mitochondrial [K02136]
- 100241422: ATP synthase subunit O, mitochondrial [K02137]
- 100241092: ATP synthase subunit d, mitochondrial [K02138]
- 100260060: uncharacterized protein LOC100260060 [K02140]
- 100267911: uncharacterized protein LOC100267911 [K02140]
- 100240790: V-type proton ATPase subunit H [K02144]
- 100261512: V-type proton ATPase catalytic subunit A [K02145; EC 7.1.2.2]
- 100266369: V-type proton ATPase catalytic subunit A isoform X1 [K02145; EC 7.1.2.2]
- 100244110: V-type proton ATPase subunit D2 [K02146]
- 100243574: V-type proton ATPase subunit B 2 [K02147]
- 100257413: V-type proton ATPase subunit B 2 isoform X1 [K02147]
- 100266332: V-type proton ATPase subunit C isoform X1 [K02148]
- 100267004: V-type proton ATPase subunit C [K02148]
- 100259129: V-type proton ATPase subunit D [K02149]
- 100246834: V-type proton ATPase subunit E [K02150]
- 100248521: V-type proton ATPase subunit E1 [K02150]
- 100267411: V-type proton ATPase subunit F [K02151]
- 100242663: V-type proton ATPase subunit G 1 isoform X2 [K02152]
- 100249863: V-type proton ATPase subunit G [K02152]
- 100251261: V-type proton ATPase subunit G1 [K02152]
- 100252912: V-type proton ATPase subunit G1 [K02152]
- 100853261: V-type proton ATPase subunit G1 [K02152]
- 100855246: V-type proton ATPase subunit G 1 isoform X2 [K02152]
- 100250193: V-type proton ATPase subunit A1 [K02154]
- 100255659: V-type proton ATPase subunit a2 isoform X1 [K02154]
- 100258865: V-type proton ATPase subunit A3 [K02154]
- 100247114: V-type proton ATPase subunit C1 [K02155]
- 100248726: V-type proton ATPase subunit C1 [K02155]
- 100252288: V-type proton ATPase subunit C1 [K02155]
- cox1 (7498537): cytochrome c oxidase subunit 1 [K02256; EC 7.1.1.9]
- 100242637: cytochrome c oxidase assembly protein COX11, mitochondrial [K02258]
- 132254509: uncharacterized protein LOC116803646 [K02261]
- cox2 (7498556): cox2 [K02261]
- 104878237: LOW QUALITY PROTEIN: cytochrome c oxidase subunit 3 [K02262]
- cox3 (7498521): cytochrome c oxidase subunit 3 [K02262]
- 100244002: cytochrome c oxidase subunit 5b-2, mitochondrial [K02265]
- 100251589: cytochrome c oxidase subunit 5b-1, mitochondrial [K02265]
- 100250749: cytochrome c oxidase subunit 6a, mitochondrial [K02266]
- 100263948: cytochrome c oxidase subunit 6b-1 isoform X2 [K02267]
- 100265595: cytochrome c oxidase subunit 6b-2 [K02267]
- 132252498: cytochrome c oxidase subunit 6b-1-like isoform X1 [K02267]
- 132254429: cytochrome f [K02634]
- 132254514: cytochrome f-like [K02634]
- petA (4025050): cytochrome f [K02634]
- petA (7498572): cytochrome f [K02634]
- petB (4025129): cytochrome b6 [K02635]
- petD (4025130): cytochrome b6/f complex subunit IV [K02637]
- 100248911: plastocyanin [K02638]
- 100242061: ferredoxin C 2, chloroplastic [K02639]
- 100244206: ferredoxin C 1, chloroplastic [K02639]
- 100249080: ferredoxin [K02639]
- 100251971: ferredoxin, root R-B2 [K02639]
- 100266537: ferredoxin, root R-B1 [K02639]
- petG (4025056): cytochrome b6/f complex subunit V [K02640]
- petG (7498576): cyt b6 f complex subunit V [K02640]
- petG (7498664): cyt b6 f complex subunit V [K02640]
- 100241976: ferredoxin--NADP reductase, leaf-type isozyme, chloroplastic [K02641; EC 1.18.1.2]
- 100242418: ferredoxin--NADP reductase, root isozyme, chloroplastic [K02641; EC 1.18.1.2]
- 100252241: ferredoxin--NADP reductase, leaf-type isozyme, chloroplastic [K02641; EC 1.18.1.2]
- 100240928: photosystem I reaction center subunit II, chloroplastic [K02692]
- 100242600: photosystem I reaction center subunit II, chloroplastic [K02692]
- 100256684: photosystem I reaction center subunit IV B, chloroplastic [K02693]
- 100247987: photosystem I reaction center subunit III, chloroplastic [K02694]
- 100241224: photosystem I reaction center subunit VI, chloroplastic [K02695]
- psaI (4025047): photosystem I subunit VIII [K02696]
- psaJ (4025059): photosystem I subunit IX [K02697]
- psaJ (7498607): PSI reaction centre subunit IX [K02697]
- 100261762: photosystem I reaction center subunit PsaK, chloroplastic [K02698]
- 100242802: photosystem I reaction center subunit XI, chloroplastic [K02699]
- 100232935: photosystem I reaction center subunit N, chloroplastic [K02701]
- 132254424: LOW QUALITY PROTEIN: photosystem II CP47 reaction center protein-like [K02704]
- psbB (4025125): photosystem II 47 kDa protein [K02704]
- 132253483: LOW QUALITY PROTEIN: photosystem II CP43 reaction center protein-like [K02705]
- 132254243: LOW QUALITY PROTEIN: photosystem II CP43 reaction center protein-like [K02705]
- 132254432: LOW QUALITY PROTEIN: photosystem II CP43 reaction center protein-like [K02705]
- psbC (4025084): photosystem II 44 kDa protein [K02705]
- psbE (4025054): photosystem II protein V [K02707]
- psbF (4025053): photosystem II protein VI [K02708]
- psbH (4025128): photosystem II protein H [K02709]
- psbI (4025109): photosystem II protein I [K02710]
- psbJ (4025051): photosystem II protein J [K02711]
- psbJ (7498648): PSII reaction center subunit X [K02711]
- psbK (4025108): photosystem II protein K [K02712]
- psbL (4025052): photosystem II protein L [K02713]
- psbM (4025102): photosystem II protein M [K02714]
- psbM (7498522): PSII M protein [K02714]
- 100245459: oxygen-evolving enhancer protein 1, chloroplastic [K02716]
- 100260811: oxygen-evolving enhancer protein 1, chloroplastic [K02716]
- PSBP2 (100259776): PsbP-like protein 1, chloroplastic [K02717]
- PSBP1 (100262649): oxygen-evolving enhancer protein 2, chloroplastic [K02717]
- psbT (4025126): photosystem II protein T [K02718]
- psbT (7498584): PSII T-protein [K02718]
- 100256361: photosystem II reaction center W protein, chloroplastic [K02721]
- 100265702: photosystem II reaction center W protein, chloroplastic [K02721]
- 100252545: photosystem II core complex proteins PsbY, chloroplastic [K02723]
- psbZ (4025086): photosystem II protein Z [K02724]
- 100243967: photosystem II 10 kDa polypeptide, chloroplastic [K03541]
- 100245393: photosystem II 22 kDa protein, chloroplastic [K03542]
- 100243433: V-type proton ATPase subunit c''1 [K03661]
- 100253217: V-type proton ATPase subunit c''1 [K03661]
- 100266450: V-type proton ATPase subunit c''1 [K03661]
- 100854699: V-type proton ATPase subunit c''1-like [K03661]
- petN (4025101): cytochrome b6/f complex subunit VIII [K03689]
- 100241384: external alternative NAD(P)H-ubiquinone oxidoreductase B2, mitochondrial isoform X1 [K03885; EC 1.6.5.9]
- 100248473: internal alternative NAD(P)H-ubiquinone oxidoreductase A1, mitochondrial [K03885; EC 1.6.5.9]
- 100249308: external alternative NAD(P)H-ubiquinone oxidoreductase B3, mitochondrial [K03885; EC 1.6.5.9]
- 100253444: internal alternative NAD(P)H-ubiquinone oxidoreductase A1, mitochondrial [K03885; EC 1.6.5.9]
- 100254643: external alternative NAD(P)H-ubiquinone oxidoreductase B1, mitochondrial [K03885; EC 1.6.5.9]
- 100250742: NADH dehydrogenase [ubiquinone] iron-sulfur protein 4, mitochondrial isoform X2 [K03937]
- 100248164: NADH dehydrogenase [ubiquinone] iron-sulfur protein 5-B [K03938]
- 100244359: NADH dehydrogenase [ubiquinone] iron-sulfur protein 6, mitochondrial [K03939]
- 100247134: NADH dehydrogenase [ubiquinone] 1 alpha subcomplex subunit 2 [K03946]
- 100249252: probable NADH dehydrogenase [ubiquinone] 1 alpha subcomplex subunit 5, mitochondrial [K03949]
- 100258272: NADH dehydrogenase [ubiquinone] 1 alpha subcomplex subunit 6 [K03950]
- 100266511: NADH dehydrogenase [ubiquinone] 1 alpha subcomplex subunit 8-B [K03952]
- 100242849: NADH dehydrogenase [ubiquinone] 1 alpha subcomplex subunit 9, mitochondrial [K03953]
- 100242535: acyl carrier protein 2, mitochondrial [K03955]
- 100246253: acyl carrier protein 1, mitochondrial [K03955]
- 100258657: uncharacterized protein LOC100258657 isoform X4 [K03955]
- 100854213: acyl carrier protein 2, mitochondrial [K03955]
- 100245635: NADH dehydrogenase [ubiquinone] 1 beta subcomplex subunit 7 [K03963]
- 100246984: NADH dehydrogenase [ubiquinone] 1 beta subcomplex subunit 9 [K03965]
- 100250756: NADH dehydrogenase [ubiquinone] 1 beta subcomplex subunit 10-B [K03966]
- 100245727: uncharacterized protein LOC100245727 [K05289]
- 100853299: uncharacterized protein LOC100853299 [K05290]
- 100262163: uncharacterized protein LOC100262163 isoform X1 [K05291]
- 100257996: uncharacterized protein LOC100257996 [K05292]
- 100261568: uncharacterized protein LOC100261568 isoform X2 [K05293]
- 100243029: Cytochrome C-like [K08738]
- 100266092: cytochrome c isoform X2 [K08738]
- 100240959: oxygen-evolving enhancer protein 3, chloroplastic [K08901]
- 100243071: photosynthetic NDH subunit of lumenal location 2, chloroplastic [K08901]
- 100253736: photosynthetic NDH subunit of lumenal location 3, chloroplastic [K08901]
- 100263742: photosystem II repair protein PSB27-H1, chloroplastic [K08902]
- 100244683: photosystem I reaction center subunit V, chloroplastic [K08905]
- 100250897: cytochrome c6, chloroplastic [K08906]
- 100263275: chlorophyll A-b binding protein 6, chloroplastic [K08907]
- 100266036: chlorophyll A-b binding protein, chloroplastic [K08908]
- 100268126: photosystem I chlorophyll a/b-binding protein 6, chloroplastic isoform X1 [K08908]
- 100232927: photosystem I chlorophyll a/b-binding protein 3-1, chloroplastic [K08909]
- 100232934: chlorophyll A-b binding protein 4, chloroplastic [K08910]
- 100255844: photosystem I chlorophyll a/b-binding protein 5, chloroplastic [K08911]
- 100241745: chlorophyll A-b binding protein of LHCII type 1 [K08912]
- 100245214: chlorophyll A-b binding protein of LHCII type 1 [K08912]
- 100250504: LOW QUALITY PROTEIN: chlorophyll A-b binding protein of LHCII type 1 [K08912]
- 100252004: chlorophyll A-b binding protein of LHCII type 1 [K08912]
- 100252066: chlorophyll A-b binding protein of LHCII type 1 [K08912]
- 100254533: chlorophyll A-b binding protein 151, chloroplastic [K08913]
- 100260599: chlorophyll A-b binding protein 13, chloroplastic [K08914]
- 100854348: chlorophyll A-b binding protein 13, chloroplastic [K08914]
- 100266604: chlorophyll A-b binding protein CP29.1, chloroplastic [K08915]
- 100246457: chlorophyll A-b binding protein CP26, chloroplastic [K08916]
- 100241887: chlorophyll A-b binding protein CP24 10A, chloroplastic [K08917]
- 100252129: delta(12)-fatty-acid desaturase FAD2 [K10256; EC 1.14.19.6, 1.14.19.22]
- 100258789: delta(12)-fatty-acid desaturase FAD2 [K10256; EC 1.14.19.6, 1.14.19.22]
- 100266690: probable NADH dehydrogenase [ubiquinone] 1 alpha subcomplex subunit 12 [K11352]
- 100244646: NADH dehydrogenase [ubiquinone] 1 alpha subcomplex subunit 13-B [K11353]
- 100256544: chlorophyll A-b binding protein 7, chloroplastic isoform X3 [K14172]
- 100244962: photosystem I subunit O isoform X2 [K14332]
- 100256631: alpha-(1,4)-fucosyltransferase [K14412; EC 2.4.1.65]
- 100242374: beta-1,3-galactosyltransferase GALT1 [K14413; EC 2.4.1.-]
- 100244775: beta-1,3-galactosyltransferase GALT1 [K14413; EC 2.4.1.-]
- 100249158: probable isoprenylcysteine alpha-carbonyl methylesterase ICMEL1 isoform X1 [K15889; EC 3.1.1.-]
- 100263542: isoprenylcysteine alpha-carbonyl methylesterase ICME isoform X2 [K15889; EC 3.1.1.-]
- 100245059: membrane-bound O-acyltransferase gup1 isoform X1 [K25162]
- 100854130: membrane-bound O-acyltransferase gup1 isoform X2 [K25162]

## Modules complete in this genome
- Lysine biosynthesis, DAP aminotransferase pathway, aspartate => lysine (M00527)
- Tocopherol/tocotorienol biosynthesis, homogentisate + phytyl/geranylgeranyl-PP => tocopherol/tocotorienol (M00112)
- Jasmonic acid biosynthesis (M00113)
- Valine/isoleucine biosynthesis, pyruvate => valine / 2-oxobutanoate => isoleucine (M00019)
- Serine biosynthesis, glycerate-3P => serine (M00020)
- Cysteine biosynthesis, serine => cysteine (M00021)
- Shikimate pathway, phosphoenolpyruvate + erythrose-4P => chorismate (M00022)
- Tryptophan biosynthesis, chorismate => tryptophan (M00023)
- GABA (gamma-Aminobutyrate) shunt (M00027)
- Riboflavin biosynthesis, plants and bacteria, GTP => riboflavin/FMN/FAD (M00125)
- Tetrahydrofolate biosynthesis, GTP => THF (M00126)
- Ethylene biosynthesis, methionine => ethylene (M00368)
- C10-C20 isoprenoid biosynthesis, bacteria (M00364)
- C10-C20 isoprenoid biosynthesis, plants (M00366)
- Histidine biosynthesis, PRPP => histidine (M00026)
- Ornithine biosynthesis, glutamate => ornithine (M00028)
- Pyrimidine degradation, uracil => beta-alanine, thymine => 3-aminoisobutanoate (M00046)
- De novo purine biosynthesis, PRPP + glutamine => IMP (M00048)
- Adenine ribonucleotide biosynthesis, IMP => ADP,ATP (M00049)
- Guanine ribonucleotide biosynthesis, IMP => GDP,GTP (M00050)
- Pyrimidine ribonucleotide biosynthesis, UMP => UDP/UTP,CDP/CTP (M00052)
- Inositol phosphate metabolism, Ins(1,3,4)P3 => phytate (M00132)
- Polyamine biosynthesis, arginine => ornithine => putrescine (M00134)
- Deoxyribonucleotide biosynthesis, ADP/GDP/CDP/UDP => dATP/dGTP/dCTP/dUTP (M00053)
- Methionine salvage pathway (M00034)
- Leucine degradation, leucine => acetoacetate + acetyl-CoA (M00036)
- Tyrosine biosynthesis, chorismate => arogenate => tyrosine (M00040)
- beta-Oxidation, acyl-CoA synthesis (M00086)
- Flavanone biosynthesis, phenylalanine => naringenin (M00137)
- Flavonoid biosynthesis, naringenin => pelargonidin (M00138)
- NADH:ubiquinone oxidoreductase, mitochondria (M00142)
- Monolignol biosynthesis, phenylalanine/tyrosine => monolignol (M00039)
- Tyrosine degradation, tyrosine => homogentisate (M00044)
- NADH dehydrogenase (ubiquinone) Fe-S protein/flavoprotein complex, mitochondria (M00143)
- Castasterone biosynthesis, plants, campesterol => castasterone (M00371)
- NAD(P)H:quinone oxidoreductase, chloroplasts and cyanobacteria (M00145)
- Succinate dehydrogenase (ubiquinone) (M00148)
- Citrate cycle, first carbon oxidation, oxaloacetate => 2-oxoglutarate (M00010)
- Citrate cycle, second carbon oxidation, 2-oxoglutarate => oxaloacetate (M00011)
- Glyoxylate cycle (M00012)
- Glycolysis, core module involving three-carbon compounds (M00002)
- Gluconeogenesis, oxaloacetate => fructose-6P (M00003)
- Pentose phosphate pathway (Pentose phosphate cycle) (M00004)
- PRPP biosynthesis, ribose-5P => PRPP (M00005)
- Pentose phosphate pathway, oxidative phase, glucose-6P => ribulose-5P (M00006)
- Glycolysis (Embden-Meyerhof pathway), glucose => pyruvate (M00001)
- Abscisic acid biosynthesis, plants, 9'-cis-neoxanthin/9-cis-violaxanthin => abscisic acid (M00372)
- Ascorbate biosynthesis, plants, fructose-6P => ascorbate (M00114)
- NAD biosynthesis, aspartate => quinolinate => NAD (M00115)
- Glutathione biosynthesis, glutamate => glutathione (M00118)
- Fatty acid elongation in endoplasmic reticulum (M00415)
- Pentose phosphate pathway, non-oxidative phase, fructose-6P => ribose-5P (M00007)
- Citrate cycle (TCA cycle, Krebs cycle) (M00009)
- Proline biosynthesis, glutamate => proline (M00015)
- Methionine biosynthesis, aspartate => homoserine => methionine (M00017)
- Threonine biosynthesis, aspartate => homoserine => threonine (M00018)
- Coenzyme A biosynthesis, pantothenate => CoA (M00120)
- Heme biosynthesis, plants and bacteria, glutamate => heme (M00121)
- Biotin biosynthesis, pimeloyl-ACP/CoA => biotin (M00123)
- C5 isoprenoid biosynthesis, mevalonate pathway (M00095)
- C5 isoprenoid biosynthesis, non-mevalonate pathway (M00096)
- Lycopene biosynthesis, geranylgeranyl-PP => lycopene (M00097)
- Acylglycerol degradation (M00098)
- Sphingosine biosynthesis (M00099)
- Sphingosine degradation (M00100)
- C4-dicarboxylic acid cycle, phosphoenolpyruvate carboxykinase type (M00170)
- C4-dicarboxylic acid cycle, NAD - malic enzyme type (M00171)
- C4-dicarboxylic acid cycle, NADP - malic enzyme type (M00172)
- Cytochrome bc1 complex respiratory unit (M00151)
- UDP-Glc biosynthesis, Glc => UDP-Glc (M00549)
- Betaine biosynthesis, choline => betaine (M00555)
- Glycine cleavage system (M00621)
- Assimilatory nitrate reduction, nitrate => ammonia (M00531)
- Photorespiration (M00532)
- N-glycosylation by oligosaccharyltransferase (M00072)
- N-glycan precursor trimming (M00073)
- Isoleucine biosynthesis, threonine => 2-oxobutanoate => isoleucine (M00570)
- F-type ATPase, prokaryotes and chloroplasts (M00157)
- Leucine biosynthesis, 2-oxoisovalerate => 2-oxoisocaproate (M00432)
- Pectin degradation (M00081)
- Fatty acid biosynthesis, initiation (M00082)
- Fatty acid biosynthesis, elongation (M00083)
- Photosystem II (M00161)
- CAM (Crassulacean acid metabolism), dark (M00168)
- Pyruvate oxidation, pyruvate => acetyl-CoA (M00307)
- beta-Oxidation (M00087)
- Triacylglycerol biosynthesis (M00089)
- Phosphatidylethanolamine (PE) biosynthesis, ethanolamine => PE (M00092)
- Ceramide biosynthesis (M00094)
- Photosystem I (M00163)
- Reductive pentose phosphate cycle (Calvin cycle) (M00165)
- CAM (Crassulacean acid metabolism), light (M00169)
- Arginine biosynthesis, ornithine => arginine (M00844)
- Glycogen biosynthesis, glucose-1P => glycogen/starch (M00854)
- Lipoic acid biosynthesis, plants and bacteria, octanoyl-ACP => dihydrolipoyl-E2/H (M00881)
- Lipoic acid biosynthesis, eukaryotes, octanoyl-ACP => dihydrolipoyl-H (M00882)
- Molybdenum cofactor biosynthesis, GTP => molybdenum cofactor (M00880)
- UDP-GlcNAc biosynthesis, eukaryotes, Fru-6P => UDP-GlcNAc (M00892)
- Phenylalanine biosynthesis, chorismate => arogenate => phenylalanine (M00910)
- Pyrimidine deoxyribonucleotide biosynthesis, UDP => dTTP (M00938)
- Gibberellin A12 biosynthesis, plants, GAPP => GA12 (M00927)
- Proline degradation, proline => glutamate (M00970)
- Proline metabolism (M00972)
- Phytosterol biosynthesis, squalene 2,3-epoxide => campesterol/sitosterol (M00917)
- Phylloquinone biosynthesis, chorismate (+ phytyl-PP) => phylloquinol (M00932)
- Plastoquinone biosynthesis, homogentisate + solanesyl-PP => plastoquinol (M00933)
- Pyridoxal phosphate biosynthesis, R5P + glyceraldehyde-3P + glutamine => pyridoxal-P (M00916)
- Thiamine biosynthesis, plants, AIR (+ NAD+) => TMP/thiamine/TPP (M00897)
- Thiamine salvage pathway, HMP/HET => TMP (M00899)
- Gibberellin A4/A1 biosynthesis, plants, GA12/GA53 => GA4/GA1 (M00928)
- UDP-L-Ara biosynthesis, L-Ala => UDP-L-Ala (M00998)
- GDP-L-Fuc biosynthesis, GDP-Man => GDP-L-Fuc (M01016)
- UDP-Xyl/L-Ara biosynthesis, UDP-Glc => UDP-Xyl => UDP-L-Ala (M00997)
- Lutein biosynthesis, plants, lycopene => lutein (M01040)
- UDP-GlcA/GalA biosynthesis, UDP-Glc => UDP-GlcA => UDP-GalA (M00999)
- Sulfoquinovosyldiacylglycerol (SQDG) biosynthesis, glucose-1P => SQDG (M01048)
- UDP-L-Rha biosynthesis, UDP-Glc => UDP-L-Rha (M01021)
- UDP-GlcA biosynthesis, myo-inositol => GlcA => UDP-GlcA (M00994)
- Xanthophyll cycle (M01046)
- UDP-GlcNAc biosynthesis, GlcNAc => UDP-GlcNAc (M01003)
- GDP-Man biosynthesis, Man => GDP-Man (M01015)
- Assimilatory sulfate reduction, plants, sulfate => H2S (M00987)
- Zeaxanthin biosynthesis, lycopene => beta-carotene => zeaxanthin (M01045)
- GDP-L-Fuc biosynthesis, L-Fuc => GDP-L-Fuc (M01001)
- GDP-Man biosynthesis, Fru-6P => GDP-Man (M01000)

## Related pathways
- Glycolysis / Gluconeogenesis; Citrate cycle (TCA cycle); Pentose phosphate pathway; Pentose and glucuronate interconversions; Fructose and mannose metabolism; Galactose metabolism; Ascorbate and aldarate metabolism; Fatty acid biosynthesis; Fatty acid elongation; Fatty acid degradation; Cutin, suberine and wax biosynthesis; Steroid biosynthesis; Ubiquinone and other terpenoid-quinone biosynthesis; Oxidative phosphorylation; Photosynthesis; Photosynthesis - antenna proteins; Arginine biosynthesis; Purine metabolism; Caffeine metabolism; Pyrimidine metabolism; Alanine, aspartate and glutamate metabolism; Glycine, serine and threonine metabolism; Monobactam biosynthesis; Cysteine and methionine metabolism; Valine, leucine and isoleucine degradation; Valine, leucine and isoleucine biosynthesis; Lysine biosynthesis; Lysine degradation; Arginine and proline metabolism; Histidine metabolism; Tyrosine metabolism; Phenylalanine metabolism; Tryptophan metabolism; Phenylalanine, tyrosine and tryptophan biosynthesis; beta-Alanine metabolism; Taurine and hypotaurine metabolism; Phosphonate and phosphinate metabolism; Selenocompound metabolism; Cyanoamino acid metabolism; D-Amino acid metabolism; Glutathione metabolism; Starch and sucrose metabolism; N-Glycan biosynthesis; Other glycan degradation; Various types of N-glycan biosynthesis; Other types of O-glycan biosynthesis; Amino sugar and nucleotide sugar metabolism; Glycosaminoglycan degradation; Exopolysaccharide biosynthesis; Glycerolipid metabolism; Inositol phosphate metabolism; Glycosylphosphatidylinositol (GPI)-anchor biosynthesis; Glycerophospholipid metabolism; Ether lipid metabolism; Arachidonic acid metabolism; Linoleic acid metabolism; alpha-Linolenic acid metabolism; Sphingolipid metabolism; Glycosphingolipid biosynthesis - lacto and neolacto series; Glycosphingolipid biosynthesis - globo and isoglobo series; Glycosphingolipid biosynthesis - ganglio series; Pyruvate metabolism; Glyoxylate and dicarboxylate metabolism; Propanoate metabolism; Butanoate metabolism; C5-Branched dibasic acid metabolism; One carbon pool by folate; Carbon fixation by Calvin cycle; Thiamine metabolism; Riboflavin metabolism; Vitamin B6 metabolism; Nicotinate and nicotinamide metabolism; Pantothenate and CoA biosynthesis; Biotin metabolism; Lipoic acid metabolism; Folate biosynthesis; Porphyrin metabolism; Terpenoid backbone biosynthesis; Monoterpenoid biosynthesis; Diterpenoid biosynthesis; Brassinosteroid biosynthesis; Carotenoid biosynthesis; Zeatin biosynthesis; Sesquiterpenoid and triterpenoid biosynthesis; Nitrogen metabolism; Sulfur metabolism; Phenylpropanoid biosynthesis; Flavonoid biosynthesis; Anthocyanin biosynthesis; Isoflavonoid biosynthesis; Flavone and flavonol biosynthesis; Isoquinoline alkaloid biosynthesis; Tropane, piperidine and pyridine alkaloid biosynthesis; Betalain biosynthesis; Glucosinolate biosynthesis; Biosynthesis of various plant secondary metabolites; Biosynthesis of unsaturated fatty acids
